Cardiolipin Biosynthesis CL(16:1(9Z)/16:1(9Z)/16:1(9Z)/22:5(4Z,7Z,10Z,13Z,16Z)) (SMP0077728, PW078744)

Organism: Bos taurus
Category: Metabolite Pathway / Metabolic
Propagated by homology from SMP0027530

Description:
Cardiolipin (CL) is an important component of the inner mitochondrial membrane where it constitutes about 20% of the total lipid composition. It is essential for the optimal function of numerous enzymes that are involved in mitochondrial energy metabolism. (Wikipedia) Cardiolipin biosynthesis occurs mainly in the mitochondria, but there also exists an alternative synthesis route for CDP-diacylglycerol that takes place in the endoplasmic reticulum. This second route may supplement this pathway. All membrane-localized enzymes are coloured dark green in the image. First, dihydroxyacetone phosphate (or glycerone phosphate) from glycolysis is used by the cytosolic enzyme glycerol-3-phosphate dehydrogenase [NAD(+)] to synthesize sn-glycerol 3-phosphate. Second, the mitochondrial outer membrane enzyme glycerol-3-phosphate acyltransferase esterifies an acyl-group to the sn-1 position of sn-glycerol 3-phosphate to form 1-acyl-sn-glycerol 3-phosphate (lysophosphatidic acid or LPA). Third, the enzyme 1-acyl-sn-glycerol-3-phosphate acyltransferase converts LPA into phosphatidic acid (PA or 1,2-diacyl-sn-glycerol 3-phosphate) by esterifying an acyl-group to the sn-2 position of the glycerol backbone. PA is then transferred to the inner mitochondrial membrane to continue cardiolipin synthesis. Fourth, magnesium-dependent phosphatidate cytidylyltransferase catalyzes the conversion of PA into CDP-diacylglycerol. Fifth, CDP-diacylglycerol--glycerol-3-phosphate 3-phosphatidyltransferase synthesizes phosphatidylglycerophosphate (PGP). Sixth, phosphatidylglycerophosphatase and protein-tyrosine phosphatase dephosphorylates PGP to form phosphatidylglycerol (PG). Last, cardiolipin synthase catalyzes the synthesis of cardiolipin by transferring a phosphatidyl group from a second CDP-diacylglycerol to PG. It requires a divalent metal cation cofactor.

Reactions and transport:
1. NADH + Dihydroxyacetone phosphate + Hydrogen Ion => NAD + Glycerol 3-phosphate; catalyst: Glycerol-3-phosphate dehydrogenase [NAD(+)], cytoplasmic (GPD1)
2. Palmitoleyl-CoA + Glycerol 3-phosphate => Coenzyme A + LPA(16:1(9Z)/0:0); catalyst: Dihydroxyacetone phosphate acyltransferase (GNPAT)
3. LPA(16:1(9Z)/0:0) + Palmitoleyl-CoA => Coenzyme A + PA(16:1(9Z)/16:1(9Z)); catalyst: 1-acyl-sn-glycerol-3-phosphate acyltransferase delta (AGPAT4)
4. Transport: PA(16:1(9Z)/16:1(9Z)) [Mitochondrial Outer Membrane] => PA(16:1(9Z)/16:1(9Z)) [Mitochondrial Inner Membrane]
5. Cytidine triphosphate + PA(16:1(9Z)/16:1(9Z)) => CDP-DG(16:1(9Z)/16:1(9Z)) + Pyrophosphate; catalyst: Phosphatidate cytidylyltransferase 2 (CDS2); EC 2.7.7.41
6. CDP-DG(16:1(9Z)/16:1(9Z)) + Glycerol 3-phosphate => Cytidine monophosphate + PGP(16:1(9Z)/16:1(9Z)); catalyst: CDP-diacylglycerol--glycerol-3-phosphate 3-phosphatidyltransferase, mitochondrial (PGS1); EC 2.7.8.5
7. PGP(16:1(9Z)/16:1(9Z)) + Water => PG(16:1(9Z)/16:1(9Z)) + Phosphate; catalyst: Protein tyrosine phosphatase, mitochondrial 1 (PTPMT1)
8. PG(16:1(9Z)/16:1(9Z)) + CDP-DG(16:1(9Z)/22:5(4Z,7Z,10Z,13Z,16Z)) => Cytidine monophosphate + CL(16:1(9Z)/16:1(9Z)/16:1(9Z)/22:5(4Z,7Z,10Z,13Z,16Z)); catalyst: CRLS1 protein (CRLS1)

Linked pathways:
Glycolysis via Dihydroxyacetone phosphate

Proteins:
Glycerol-3-phosphate dehydrogenase [NAD(+)], cytoplasmic (GPD1, Q5EA88); Phosphatidate cytidylyltransferase 2 (CDS2, A0JNC1); Dihydroxyacetone phosphate acyltransferase (GNPAT, A4IF87); CDP-diacylglycerol--glycerol-3-phosphate 3-phosphatidyltransferase, mitochondrial (PGS1, Q2KJ28); CRLS1 protein (CRLS1, A5PJS7); Protein tyrosine phosphatase, mitochondrial 1 (PTPMT1, Q2NKZ7); 1-acyl-sn-glycerol-3-phosphate acyltransferase delta (AGPAT4, Q5E9R2)

Metabolites:
CDP-DG(16:1(9Z)/16:1(9Z)); CDP-DG(16:1(9Z)/22:5(4Z,7Z,10Z,13Z,16Z)); CL(16:1(9Z)/16:1(9Z)/16:1(9Z)/22:5(4Z,7Z,10Z,13Z,16Z)); Coenzyme A; Cytidine monophosphate; Cytidine triphosphate; Dihydroxyacetone phosphate; Glycerol 3-phosphate; Hydrogen Ion; LPA(16:1(9Z)/0:0); NAD; NADH; PA(16:1(9Z)/16:1(9Z)); PG(16:1(9Z)/16:1(9Z)); PGP(16:1(9Z)/16:1(9Z)); Palmitoleyl-CoA; Phosphate; Pyrophosphate; Water

References:
PMID 22409430, PMID 16305752, PMID 19393038